One subsystem of AGORA2 Staphylococcus aureus subsp aureus VRS10, a genome-scale metabolic model of Staphylococcus aureus subsp aureus VRS10, version 2.01: 8 reactions and 8 genes.

1. 4-hydroxy-tetrahydrodipicolinate synthase
   L-Aspartate 4-semialdehyde + Pyruvate <=> 4-hydroxy-tetrahydrodipicolinate + H2O + H+  (cytosol)
   Genes: 1116223.3.1288.peg

2. 4-hydroxy-tetrahydrodipicolinate reductase
   4-hydroxy-tetrahydrodipicolinate + H+ + NADH <=> H2O + NAD+ + 2,3,4,5-Tetrahydrodipicolinate  (cytosol)
   Genes: 1116223.3.1289.peg

3. L,L-diaminopimelate aminotransferase (irreversible)
   L-glutamate + H2O + H+ + 2,3,4,5-Tetrahydrodipicolinate => LL-2,6-Diaminoheptanedioate + 2-Oxoglutarate  (cytosol)
   Genes: 1116223.3.1290.peg

4. diaminopimelate epimerase, EC 5.1.1.7
   LL-2,6-Diaminoheptanedioate <=> meso-2,6-Diaminoheptanedioate  (cytosol)
   Genes: MQS_RS11990
   MetaNetX MNXR1432

5. diaminopimelate decarboxylase, EC 4.1.1.20
   meso-2,6-Diaminoheptanedioate + H+ => CO2 + L-lysine  (cytosol)
   Genes: 1116223.3.1635_21.peg
   MetaNetX MNXR1430

6. lysine decarboxylase, EC 4.1.1.18
   H+ + L-lysine => 1,5-Diaminopentane + CO2  (cytosol)
   Genes: MQS_RS07705
   MetaNetX MNXR3346

7. Acetyl-L,L-diaminopimelate aminotransferase, EC 2.6.1.-
   2-Oxoglutarate + N6-Acetyl-LL-2,6-diaminoheptanedioate <=> N Acetyl L 2 amino 6 oxopimelate + L-glutamate  (cytosol)
   Genes: 1116223.3.1291.peg
   MetaNetX MNXR36038

8. N-acetyl-L,L-diaminopimelate deacetylase irreversible
   H2O + N6-Acetyl-LL-2,6-diaminoheptanedioate => LL-2,6-Diaminoheptanedioate + Acetate  (cytosol)
   Genes: 1116223.3.1292_18.peg

Subsystem: Lysine metabolism